Pathway: Biosynthesis of amino acids - Chlamydia muridarum Nigg3 CMUT3-5
KEGG pathway cmz01230
Organism: Chlamydia muridarum Nigg3 CMUT3-5 (Prokaryotes > Bacteria > Chlamydiota > Chlamydia)
Projected from a reference pathway through KEGG orthologs, so not all of it need apply to this organism.
Class: Pathway map

[Shikimate pathway, phosphoenolpyruvate + erythrose-4P => chorismate (module M00022, complete in this genome)]
1) Phosphoenolpyruvate + D-Erythrose 4-phosphate => 2-Dehydro-3-deoxy-D-arabino-heptonate 7-phosphate. Phosphoenolpyruvate + D-Erythrose 4-phosphate + H2O <=> 2-Dehydro-3-deoxy-D-arabino-heptonate 7-phosphate + Orthophosphate (R01826, EC 2.5.1.54). Catalysed by 3-deoxy-7-phosphoheptulonate synthase: TAC_03470.
2) 2-Dehydro-3-deoxy-D-arabino-heptonate 7-phosphate => 3-Dehydroquinate. 2-Dehydro-3-deoxy-D-arabino-heptonate 7-phosphate <=> 3-Dehydroquinate + Orthophosphate (R03083, EC 4.2.3.4). Catalysed by 3-dehydroquinate synthase: TAC_03405.
3) 3-Dehydroquinate => 3-Dehydroshikimate. 3-Dehydroquinate <=> 3-Dehydroshikimate + H2O (R03084, EC 4.2.1.10). Catalysed by 3-dehydroquinate dehydratase / shikimate dehydrogenase: TAC_03410.
4) 3-Dehydroshikimate => Shikimate. Shikimate + NADP+ <=> 3-Dehydroshikimate + NADPH + H+ (R02413, EC 1.1.1.25). Catalysed by 3-dehydroquinate dehydratase / shikimate dehydrogenase: TAC_03410.
5) Shikimate => Shikimate 3-phosphate. ATP + Shikimate <=> ADP + Shikimate 3-phosphate (R02412, EC 2.7.1.71). Catalysed by shikimate kinase: TAC_03395.
6) Shikimate 3-phosphate => 5-O-(1-Carboxyvinyl)-3-phosphoshikimate. Phosphoenolpyruvate + Shikimate 3-phosphate <=> Orthophosphate + 5-O-(1-Carboxyvinyl)-3-phosphoshikimate (R03460, EC 2.5.1.19). Catalysed by 3-phosphoshikimate 1-carboxyvinyltransferase: TAC_03390.
7) 5-O-(1-Carboxyvinyl)-3-phosphoshikimate => Chorismate. 5-O-(1-Carboxyvinyl)-3-phosphoshikimate <=> Chorismate + Orthophosphate (R01714, EC 4.2.3.5). Catalysed by chorismate synthase: TAC_03400.

[Glycolysis, core module involving three-carbon compounds (module M00002, complete in this genome)]
1) Glycerone phosphate <=> D-Glyceraldehyde 3-phosphate. D-Glyceraldehyde 3-phosphate <=> Glycerone phosphate (R01015, EC 5.3.1.1). Catalysed by triosephosphate isomerase (TIM): TAC_03185.
2) D-Glyceraldehyde 3-phosphate <=> 3-Phospho-D-glyceroyl phosphate. D-Glyceraldehyde 3-phosphate + Orthophosphate + NAD+ <=> 3-Phospho-D-glyceroyl phosphate + NADH + H+ (R01061, EC 1.2.1.12). Catalysed by glyceraldehyde 3-phosphate dehydrogenase (phosphorylating): TAC_04200.
3) 3-Phospho-D-glyceroyl phosphate <=> 3-Phospho-D-glycerate. ATP + 3-Phospho-D-glycerate <=> ADP + 3-Phospho-D-glyceroyl phosphate (R01512, EC 2.7.2.3). Catalysed by phosphoglycerate kinase: pgk (TAC_00355).
4) 3-Phospho-D-glycerate <=> 2-Phospho-D-glycerate. 2-Phospho-D-glycerate <=> 3-Phospho-D-glycerate (R01518, EC 5.4.2.11). Catalysed by 2,3-bisphosphoglycerate-dependent phosphoglycerate mutase: TAC_00510.
5) 2-Phospho-D-glycerate <=> Phosphoenolpyruvate. 2-Phospho-D-glycerate <=> Phosphoenolpyruvate + H2O (R00658, EC 4.2.1.11). Catalysed by enolase 1/2/3: TAC_04640.
6) Phosphoenolpyruvate => Pyruvate. ATP + Pyruvate <=> ADP + Phosphoenolpyruvate (R00200, EC 2.7.1.40). Catalysed by pyruvate kinase: TAC_03210.

[Pentose phosphate pathway, non-oxidative phase, fructose-6P => ribose-5P (module M00007, complete in this genome)]
1) D-Fructose 6-phosphate + D-Glyceraldehyde 3-phosphate <=> D-Erythrose 4-phosphate + D-Xylulose 5-phosphate (R01067, EC 2.2.1.1). Catalysed by transketolase: TAC_00700.
2) D-Erythrose 4-phosphate + D-Fructose 6-phosphate <=> Sedoheptulose 7-phosphate + D-Glyceraldehyde 3-phosphate. Sedoheptulose 7-phosphate + D-Glyceraldehyde 3-phosphate <=> D-Erythrose 4-phosphate + D-Fructose 6-phosphate (R08575, EC 2.2.1.2). Catalysed by transaldolase: TAC_03085.
3) Sedoheptulose 7-phosphate + D-Glyceraldehyde 3-phosphate <=> D-Ribose 5-phosphate + D-Xylulose 5-phosphate (R01641, EC 2.2.1.1). Catalysed by transketolase: TAC_00700.
4) D-Xylulose 5-phosphate <=> D-Ribulose 5-phosphate. D-Ribulose 5-phosphate <=> D-Xylulose 5-phosphate (R01529, EC 5.1.3.1). Catalysed by ribulose-phosphate 3-epimerase: TAC_02055.
5) D-Ribulose 5-phosphate <=> D-Ribose 5-phosphate. D-Ribose 5-phosphate <=> D-Ribulose 5-phosphate (R01056, EC 5.3.1.6). Catalysed by ribose 5-phosphate isomerase A: TAC_02555.

[Lysine biosynthesis, DAP aminotransferase pathway, aspartate => lysine (module M00527, partly present)]
1) L-Aspartate => 4-Phospho-L-aspartate. ATP + L-Aspartate <=> ADP + 4-Phospho-L-aspartate (R00480, EC 2.7.2.4). Catalysed by aspartate kinase: TAC_03370.
2) 4-Phospho-L-aspartate => L-Aspartate 4-semialdehyde. L-Aspartate 4-semialdehyde + Orthophosphate + NADP+ <=> 4-Phospho-L-aspartate + NADPH + H+ (R02291, EC 1.2.1.11). Catalysed by aspartate-semialdehyde dehydrogenase: TAC_03375.
3) L-Aspartate 4-semialdehyde => (2S,4S)-4-Hydroxy-2,3,4,5-tetrahydrodipicolinate. L-Aspartate 4-semialdehyde + Pyruvate <=> (2S,4S)-4-Hydroxy-2,3,4,5-tetrahydrodipicolinate + H2O (R10147, EC 4.3.3.7). Catalysed by 4-hydroxy-tetrahydrodipicolinate synthase: TAC_03365.
4) (2S,4S)-4-Hydroxy-2,3,4,5-tetrahydrodipicolinate => 2,3,4,5-Tetrahydrodipicolinate. 2,3,4,5-Tetrahydrodipicolinate + NAD+ + H2O <=> (2S,4S)-4-Hydroxy-2,3,4,5-tetrahydrodipicolinate + NADH + H+ (R04198, EC 1.17.1.8). Catalysed by 4-hydroxy-tetrahydrodipicolinate reductase: TAC_03380. Alternatively: 2,3,4,5-Tetrahydrodipicolinate + NADP+ + H2O <=> (2S,4S)-4-Hydroxy-2,3,4,5-tetrahydrodipicolinate + NADPH + H+ (R04199, EC 1.17.1.8). Catalysed by 4-hydroxy-tetrahydrodipicolinate reductase: TAC_03380.
5) 2,3,4,5-Tetrahydrodipicolinate => LL-2,6-Diaminoheptanedioate. LL-2,6-Diaminoheptanedioate + 2-Oxoglutarate <=> 2,3,4,5-Tetrahydrodipicolinate + L-Glutamate + H2O (R07613, EC 2.6.1.83). Catalysed by LL-diaminopimelate aminotransferase: TAC_03520.
6) LL-2,6-Diaminoheptanedioate <=> meso-2,6-Diaminoheptanedioate (R02735, EC 5.1.1.7). Catalysed by diaminopimelate epimerase: TAC_03755.
7) meso-2,6-Diaminoheptanedioate => L-Lysine. Reaction R00451. No gene is listed for this step.

[Further reactions]
D-Fructose 6-phosphate <=> D-Fructose 1,6-bisphosphate. ATP + D-Fructose 6-phosphate <=> ADP + D-Fructose 1,6-bisphosphate (R00756, EC 2.7.1.11). Catalysed by 6-phosphofructokinase 1: TAC_02500.
D-Fructose 1,6-bisphosphate <=> D-Glyceraldehyde 3-phosphate. D-Fructose 1,6-bisphosphate <=> Glycerone phosphate + D-Glyceraldehyde 3-phosphate (R01068, EC 4.1.2.13). Catalysed by fructose-bisphosphate aldolase, class I: TAC_02570.
Phenylpyruvate => L-Phenylalanine. L-Phenylalanine + 2-Oxoglutarate <=> Phenylpyruvate + L-Glutamate (R00694, EC 2.6.1.1). Catalysed by aspartate aminotransferase: TAC_00030.
3-(4-Hydroxyphenyl)pyruvate => L-Tyrosine. L-Tyrosine + 2-Oxoglutarate <=> 3-(4-Hydroxyphenyl)pyruvate + L-Glutamate (R00734, EC 2.6.1.1). Catalysed by aspartate aminotransferase: TAC_00030.
L-Aspartate <=> Oxaloacetate. L-Aspartate + 2-Oxoglutarate <=> Oxaloacetate + L-Glutamate (R00355, EC 2.6.1.1). Catalysed by aspartate aminotransferase: TAC_00030.
Glycine <=> L-Serine. 5,10-Methylenetetrahydrofolate + Glycine + H2O <=> Tetrahydrofolate + L-Serine (R00945, EC 2.1.2.1). Catalysed by glycine hydroxymethyltransferase: TAC_03765.

[Modules complete in this genome]
Shikimate pathway, phosphoenolpyruvate + erythrose-4P => chorismate (M00022)
Glycolysis, core module involving three-carbon compounds (M00002)
Pentose phosphate pathway, non-oxidative phase, fructose-6P => ribose-5P (M00007)
